Fatty acid activation in an organism or community that the file does not name
Subsystem of SRR9205996.asm1 (Gibbons-Lab/2021_microbiome_course_data), a genome-scale metabolic model of an organism or community that the file does not name. It holds 5 reactions and 2 genes.
The model file names no subsystems; reactions are grouped by the subsystem or pathway that their identifiers have in BiGG, VMH, KEGG or MetaCyc, so a group may be only a fragment of its pathway.

reaction | equation | compartment | EC | gene rule | PMID
Fatty acid  CoA ligase  hexadecanoate | ATP + CoA + Hexadecanoate (n-C16:0) -> AMP + Palmitoyl-CoA (n-C16:0CoA) + Diphosphate | cytosol | 6.2.1.3 | k141_17_40 or k141_34_3 | -
Fatty acid  CoA ligase  hexadecenoate | ATP + CoA + Hexadecenoate (n-C16:1) -> AMP + Hexadecenoyl-CoA (n-C16:1CoA) + Diphosphate | cytosol | - | k141_17_40 or k141_34_3 | -
Fatty acid  CoA ligase  octadecanoate | ATP + CoA + Octadecanoate (n-C18:0) -> AMP + Diphosphate + Stearoyl-CoA (n-C18:0CoA) | cytosol | 6.2.1.3 | k141_17_40 or k141_34_3 | -
Fatty acid  CoA ligase  octadecenoate | ATP + CoA + Octadecenoate (n-C18:1) -> AMP + Octadecenoyl-CoA (n-C18:1CoA) + Diphosphate | cytosol | - | k141_17_40 or k141_34_3 | -
Fatty-acid--CoA ligase (octanoate) | ATP + CoA + Octanoate (n-C8:0) -> AMP + Octanoyl-CoA (n-C8:0CoA) + Diphosphate | cytosol | 6.2.1.3 | k141_17_40 or k141_34_3 | -